267747.3 (emmamglass/PATHGENN): Exchange and demand reactions
Organism: Cutibacterium acnes KPA171202
39 reactions.

Boundary reactions, extracellular, both ways: TPP; Co3+; Nitrite; K+; Mn2+; Dethiobiotin; Ca2+; Na+; Mg; Cl-; H2O; H+; mql7; L-Alanine; L-Arginine; L-Asparagine; L-Aspartate; L-Cysteine; L-Glutamine; L-Glutamate; Glycine; L-Histidine; L-Isoleucine; L-Leucine; L-Lysine; L-Methionine; L-Phenylalanine; L-Proline; L-Serine; L-Threonine; L-Tryptophan; L-Tyrosine; L-Valine; D-Glucose; Co2+; Fe2+; O2.
Boundary reactions, cytosol, both ways: NAD.
Boundary reactions, cytosol, leaves the system: Biomass.